EintestinalisATCC50506 (maureencarey/paradigm): Lipopolysaccharide Biosynthesis / Recycling
Organism: an organism or community that the file does not name
7 reactions and 4 genes.
The model file names no subsystems; reactions are grouped by the subsystem or pathway that their identifiers have in BiGG, VMH, KEGG or MetaCyc, so a group may be only a fragment of its pathway.

1. D-glycero-D-manno-hepose 1-phosphate adenyltransferase, EC 2.7.7.70
   ATP + D-Glycero-D-manno-heptose 1-phosphate + H+ → ADP-D-glycero-D-manno-heptose + Diphosphate  (cytoplasm)
   Genes: Eint_110740-t26_1-p1
   Rhea 27466, 27468; KEGG R05644; MetaNetX MNXR100378

2. D-glycero-D-manno-heptose 7-phosphate kinase
   ATP + D-Glycero-D-manno-heptose 7-phosphate → ADP + D-Glycero-D-manno-heptose 1,7-bisphosphate + H+  (cytoplasm)
   Genes: Eint_110740-t26_1-p1
   MetaNetX MNXR100379

3. Lipid (cold) A transport via ABC system (periplasm)
   ATP [cytoplasm] + H2O [cytoplasm] + Cold adapted KDO(2)-lipid (A) [cytoplasm] → ADP [cytoplasm] + H+ [cytoplasm] + Cold adapted KDO(2)-lipid (A) [extracellular] + Phosphate [cytoplasm]
   Genes: Eint_040420-t26_1-p1 or Eint_101180-t26_1-p1
   MetaNetX MNXR101077

4. Lipid A transport via ABC system (periplasm)
   ATP [cytoplasm] + H2O [cytoplasm] + KDO(2)-lipid (A) [cytoplasm] → ADP [cytoplasm] + H+ [cytoplasm] + KDO(2)-lipid (A) [extracellular] + Phosphate [cytoplasm]
   Genes: Eint_040420-t26_1-p1 or Eint_101180-t26_1-p1 or Eint_111080-t26_1-p1
   Rhea 35253, 35251; MetaNetX MNXR101082

5. Geobacter metallireucens modelified lipid A transport via ABC system (periplasm)
   ATP [cytoplasm] + H2O [cytoplasm] + Heptosyl-glucosyl-heptosyl-heptosyl-kdo2-lipidA [cytoplasm] → ADP [cytoplasm] + H+ [cytoplasm] + Heptosyl-glucosyl-heptosyl-heptosyl-kdo2-lipidA [periplasm] + Phosphate [cytoplasm]
   Genes: Eint_111080-t26_1-p1
   MetaNetX MNXR100373

6. Geobacter metallireucens modelified lipid A transport via ABC system (periplasm)
   ATP [cytoplasm] + H2O [cytoplasm] + Heptosyl-glucosyl-heptosyl-heptosyl-kdo2-lipidA (glucosediamine) [cytoplasm] → ADP [cytoplasm] + H+ [cytoplasm] + Heptosyl-glucosyl-heptosyl-heptosyl-kdo2-lipidA (glucosediamine) [periplasm] + Phosphate [cytoplasm]
   Genes: Eint_111080-t26_1-p1
   MetaNetX MNXR100375

7. Core oligosaccharide lipid A transport via ABC system (periplasm)
   ATP [cytoplasm] + Core oligosaccharide lipid A [cytoplasm] + H2O [cytoplasm] → ADP [cytoplasm] + Core oligosaccharide lipid A [extracellular] + H+ [cytoplasm] + Phosphate [cytoplasm]
   Genes: Eint_040420-t26_1-p1 or Eint_101180-t26_1-p1 or Eint_111080-t26_1-p1
   MetaNetX MNXR96844

Genes: Eint_110740-t26_1-p1, Eint_040420-t26_1-p1, Eint_101180-t26_1-p1, Eint_111080-t26_1-p1